phenyl adenosylcobamide biosynthesis from adenosylcobinamide-GDP in an organism or community that the file does not name
Subsystem of Prokaryote_Universal (emmamglass/reconstructor), a genome-scale metabolic model of an organism or community that the file does not name. It holds 3 reactions.
The model file names no subsystems; reactions are grouped by the subsystem or pathway that their identifiers have in BiGG, VMH, KEGG or MetaCyc, so a group may be only a fragment of its pathway.

- Phenol + Nicotinate ribonucleotide -> H+ + Niacin + Phenyl 5-phospho-alpha-D-ribofuranoside in the cytosol. nicotinate D-ribonucleotide:phenol phospho-D-ribosyltransferase (EC 2.4.2.55), no gene assigned.
- Adenosylcobinamide-GDP + Phenyl 5-phospho-alpha-D-ribofuranoside <-> H+ + GMP + phenyl cobamide 5'-phosphate in the cytosol. rxn48351_c, no gene assigned.
- H2O + phenyl cobamide 5'-phosphate <-> Phosphate + phenyl cobamide in the cytosol. rxn44640_c, no gene assigned.